One subsystem of Results_151006_Anaerobic_0.25_iMM904_NADcorrected_1127_FTHFLm_Rintala_Anaerobic_g_m_n_c (tlawrence3/Tasmanian-Devil), a genome-scale metabolic model of Saccharomyces cerevisiae S288C: 19 reactions and 21 genes.
The model file names no subsystems; reactions are grouped by the subsystem or pathway that their identifiers have in BiGG, VMH, KEGG or MetaCyc, so a group may be only a fragment of its pathway.

- S 2 5 Amino 1 5 phospho D ribosyl imidazole 4 carboxamidosuccinate <=> 5 Amino 1 5 Phospho D ribosyl imidazole 4 carboxamide + Fumarate in the cytosol. Adenylosuccinate lyase (EC 4.3.2.2), encoded by ADE13 [YLR359W].
- 10_Formyltetrahydrofolate + 5 Amino 1 5 Phospho D ribosyl imidazole 4 carboxamide <=> 5 Formamido 1 5 phospho D ribosyl imidazole 4 carboxamide + 5 6 7 8 Tetrahydrofolate in the cytosol. Phosphoribosylaminoimidazolecarboxamide formyltransferase (EC 2.1.2.3), encoded by ADE16 [YLR028C] or ADE17 [YMR120C].
- IMP <=> 5 Formamido 1 5 phospho D ribosyl imidazole 4 carboxamide in the cytosol. IMP cyclohydrolase (EC 2.1.2.3, 3.5.4.10), encoded by ADE16 [YLR028C] or ADE17 [YMR120C].
- N6 1 2 Dicarboxyethyl AMP <=> AMP + Fumarate in the cytosol. Adenylsuccinate lyase (EC 4.3.2.2), encoded by ADE13 [YLR359W].
- S Dihydroorotate + Fumarate => Orotate + Succinate in the cytosol. Fumarate dependent DHORD (EC 1.3.98.1), encoded by URA1 [YKL216W].
- Orotidine 5 phosphate <=> Orotate + 5 Phospho alpha D ribose 1 diphosphate in the cytosol. Orotate phosphoribosyltransferase (EC 2.4.2.10), encoded by URA5 [YML106W] or URA10 [YMR271C].
- L_Glutamine + 5 Phospho alpha D ribose 1 diphosphate => L_Glutamate + 5 Phospho beta D ribosylamine in the cytosol. Glutamine phosphoribosyldiphosphate amidotransferase (EC 2.4.2.14), encoded by ADE4 [YMR300C].
- Glycine + 5 Phospho beta D ribosylamine <=> N1 5 Phospho D ribosyl glycinamide in the cytosol. Phosphoribosylglycinamide synthase (EC 6.3.4.13), encoded by ADE57 [YGL234W].
- L_Aspartate + IMP => N6 1 2 Dicarboxyethyl AMP in the cytosol. Adenylosuccinate synthase (EC 6.3.4.4), encoded by ADE12 [YNL220W].
- L_Aspartate + Carbamoyl_phosphate => N Carbamoyl L aspartate in the cytosol. Aspartate carbamoyltransferase (EC 2.1.3.2), encoded by URA2 [YJL130C].
- S Dihydroorotate <=> N Carbamoyl L aspartate in the cytosol. Dihydroorotase (EC 3.5.2.3), encoded by URA4 [YLR420W] or URA2 [YJL130C].
- S Dihydroorotate [cytosol] + Ubiquinone_6 [mitochondrion] => Orotate [cytosol] + Ubiquinol_6 [mitochondrion]. Dihydoorotic acid  ubiquinone 6   irreversible (EC 1.3.3.1), encoded by URA1 [YKL216W].
- S Dihydroorotate => Orotate in the cytosol. Dihydoorotic acid dehydrogenase  irreversible (EC 1.3.99.11), encoded by URA1 [YKL216W].
- IMP => Xanthosine 5 phosphate in the cytosol. IMP dehydrogenase (EC 1.1.1.205), encoded by IMD2 [YHR216W] or IMD3 [YLR432W] or YAR075W or IMD4 [YML056C] or YAR073W.
- L_Glutamine + Xanthosine 5 phosphate => L_Glutamate + GMP in the cytosol. GMP synthase (EC 6.3.5.2), encoded by GUA1 [YMR217W].
- Orotidine 5 phosphate => CO2 + UMP in the cytosol. Orotidine-5'-phosphate decarboxylase (EC 4.1.1.23), encoded by URA3 [YEL021W].
- L_Glutamine + UMP => CMP + L_Glutamate in the cytosol. CTP synthase (glutamine) (EC 6.3.4.2), encoded by URA7 [YBL039C] or URA8 [YJR103W].
- N2 Formyl N1 5 phospho D ribosyl glycinamide + L_Glutamine => 2 Formamido N1 5 phospho D ribosyl acetamidine + L_Glutamate in the cytosol. Phosphoribosylformylglycinamidine synthase (EC 6.3.5.3), encoded by ADE6 [YGR061C].
- 2 Formamido N1 5 phospho D ribosyl acetamidine => 5 amino 1 5 phospho D ribosyl imidazole in the cytosol. Phosphoribosylaminoimidazole synthase (EC 6.3.3.1), encoded by ADE57 [YGL234W].

Subsystem: Purine and Pyrimidine Biosynthesis